Model Exported from COBRA Toolbox (ashi198/GSMM_internship): Aminobenzoate degradation
Organism: an organism or community that the file does not name
4 reactions and 7 genes.

1. 4 hydroxybenzoate carboxy lyase phenol forming
   4-hydroxybenzoate + H+ ⇌ CO2 + Phenol  (cytoplasm)
   Genes: fig|6666666.1014822.peg.1156 or fig|6666666.1014822.peg.773

2. Aryl dialkyl phosphate hydrolase
   Aryl dialkyl phosphate + H2O ⇌ Dialkyl phosphate + H+ + Phenol  (cytoplasm)
   Genes: fig|6666666.1014822.peg.4947

3. 4-Nitrophenyl phosphate phosphohydrolase
   4-nitrophenyl phosphate(2-) + H2O → H+ + phosphate + 4-Hydroxynitrobenzene, p-Nitrophenol  (cytoplasm)
   Genes: fig|6666666.1014822.peg.5171 or fig|6666666.1014822.peg.641 or fig|6666666.1014822.peg.2522

4. ATP:anthranilate N-adenylyltransferase
   anthranilate + ATP ⇌ N-Adenylylanthranilate + Diphosphate  (cytoplasm)
   Genes: fig|6666666.1014822.peg.2353